One subsystem of Path2Models BMID000000140367, a genome-scale metabolic model of Cellulomonas fimi (strain ATCC 484 / DSM 20113 / JCM 1341 / NBRC 15513 / NCIMB 8980 / NCTC 7547): 9 reactions and 10 genes.
The model assigns no subsystems; reactions are grouped by the KEGG pathway of their KEGG reaction, so a group may be only a fragment of its pathway. Arrows are two-way because the pipeline did not curate directions.

1. butanoyl-CoA:acetyl-CoA C-butanoyltransferase, EC 2.3.1.155, 2.3.1.16, 2.3.1.9
   CoA + 3-oxohexanoyl-CoA <-> acetyl-CoA(4-) + butanoyl-CoA  (intracellular)
   Genes: Celf_2566 or Celf_2629 or Celf_3001 or Celf_3194

2. hexadecanoyl-CoA:NADP+ trans-2-oxidoreductase, EC 1.3.1.38, 1.3.1.8
   H(+) + (E)-hexadec-2-enoyl-CoA + NADPH <-> NADP(+) + palmitoyl-CoA  (intracellular)
   Genes: Celf_3192

3. trans-Tetradec-2-enoyl-CoA reductase, EC 1.3.1.38, 1.3.1.8
   H(+) + NADPH + trans-tetradec-2-enoyl-CoA <-> myristoyl-CoA(4-) + NADP(+)  (intracellular)
   Genes: Celf_3192

4. trans-Dodec-2-enoyl-CoA reductase, EC 1.3.1.38, 1.3.1.8
   H(+) + NADPH + trans-dodec-2-enoyl-CoA(4-) <-> lauroyl-CoA(4-) + NADP(+)  (intracellular)
   Genes: Celf_3192

5. trans-Dec-2-enoyl-CoA reductase, EC 1.3.1.38, 1.3.1.8
   H(+) + trans-dec-2-enoyl-CoA + NADPH <-> decanoyl-CoA + NADP(+)  (intracellular)
   Genes: Celf_3192

6. trans-Oct-2-enoyl-CoA reductase, EC 1.3.1.38, 1.3.1.8
   H(+) + NADPH + trans-oct-2-enoyl-CoA <-> octanoyl-CoA(4-) + NADP(+)  (intracellular)
   Genes: Celf_3192

7. trans-Hex-2-enoyl-CoA reductase, EC 1.3.1.38, 1.3.1.8
   H(+) + NADPH + trans-hex-2-enoyl-CoA <-> NADP(+) + hexanoyl-CoA  (intracellular)
   Genes: Celf_3192

8. Palmitoyl-CoA hydrolase, EC 3.1.2.2, 3.1.2.22
   H2O + palmitoyl-CoA <-> H(+) + palmitate + CoA  (intracellular)
   Genes: Celf_1391 or Celf_1439 or Celf_2175 or Celf_2635 or Celf_2960

9. (S)-Hydroxydecanoyl-CoA hydro-lyase, EC 4.2.1.17, 4.2.1.74
   H2O + trans-dec-2-enoyl-CoA <-> (S)-3-hydroxydecanoyl-CoA  (intracellular)

Subsystem: Fatty acid elongation